Acarbose and validamycin biosynthesis - Sulfolobus acidocaldarius N8
KEGG pathway sacn00525
Organism: Sulfolobus acidocaldarius N8 (Prokaryotes > Archaea > Thermoproteota > Sulfolobus)
The steps and any description are KEGG's general ones. This genome's genes are matched to them by orthology.
Only part of this genome's gene assignments is listed here.
Class: Metabolism > Biosynthesis of other secondary metabolites

[Reactions]
D-Glucose 1-phosphate => dTDP-glucose. dTTP + D-Glucose 1-phosphate <=> Diphosphate + dTDP-glucose (R02328, EC 2.7.7.24). Catalysed by glucose-1-phosphate thymidylyltransferase: SacN8_08270, SacN8_11520; UDP-N-acetylglucosamine diphosphorylase / glucose-1-phosphate thymidylyltransferase / UDP-N-acetylgalactosamine diphosphorylase / glucosamine-1-phosphate N-acetyltransferase / galactosamine-1-phosphate N-acetyltransferase: SacN8_03010.
dTDP-glucose => dTDP-4-oxo-6-deoxy-D-glucose. dTDP-glucose <=> dTDP-4-oxo-6-deoxy-D-glucose + H2O (R06513, EC 4.2.1.46). Catalysed by dTDP-glucose 4,6-dehydratase: SacN8_08275.
